Purine synthesis in Homo sapiens
Subsystem of matlab (sysbiolux/ISB705MetabolicNetworkModeling), a genome-scale metabolic model of Homo sapiens. It holds 15 reactions and 9 genes.

1. Adenosine Kinase (ADNK3)
   Adenosine + Guanosine-5'-Triphosphate → Proton + Adenosine Monophosphate + Guanosine-5'-Diphosphate  (cytosol)
   Evidence: PMID 16816105, 17403938

2. Adenosine Kinase (ADNK4)
   Adenosine + Deoxyguanosine-5'-Triphosphate → Proton + Adenosine Monophosphate + Deoxyguanosine-5'-Diphosphate  (cytosol)
   Evidence: PMID 16816105, 17403938

3. Insosine Kinase (INSK), EC 2.7.1.73
   Adenosine Triphosphate + Inosine → Proton + Adenosine Diphosphate + Inosine-5'-Monophosphate  (cytosol)

4. IMP Cyclohydrolase (IMPC), EC 3.5.4.10
   Water + Inosine-5'-Monophosphate ⇌ 5-Formamido-1-(5-Phospho-D-Ribosyl)Imidazole-4-Carboxamide  (cytosol)
   Genes: ATIC
   Evidence: PMID 11948179, 14966129, 9378707

5. Phosphoribosylaminoimidazolecarboxamide Formyltransferase (AICART), EC 2.1.2.3
   10-Formyltetrahydrofolate + 5-Amino-1-(5-Phospho-D-Ribosyl)Imidazole-4-Carboxamide ⇌ 5,6,7,8-Tetrahydrofolate + 5-Formamido-1-(5-Phospho-D-Ribosyl)Imidazole-4-Carboxamide  (cytosol)
   Genes: ATIC
   Evidence: PMID 11948179, 14966129, 9378707

6. Phosphoribosylglycinamide Formyltransferase (GARFT), EC 2.1.2.2
   10-Formyltetrahydrofolate + N1-(5-Phospho-D-Ribosyl)Glycinamide ⇌ Proton + 5,6,7,8-Tetrahydrofolate + N2-Formyl-N1-(5-Phospho-D-Ribosyl)Glycinamide  (cytosol)
   Genes: GART or GART
   Evidence: PMID 12450384, 2183217, 9328467, 9473452

7. Phosphoribosylformylglycinamidine Synthase (PRFGS), EC 6.3.5.3
   Water + Adenosine Triphosphate + L-Glutamine + N2-Formyl-N1-(5-Phospho-D-Ribosyl)Glycinamide → Proton + Adenosine Diphosphate + Orthophosphate + L-Glutamate + 2-(Formamido)-N1-(5-Phospho-D-Ribosyl)Acetamidine  (cytosol)
   Genes: PFAS

8. 2- (Formamido)-N1- (5-Phosphoribosyl)Acetamidine Cyclo-Ligase (ADP-Forming) (r0666), EC 6.3.3.1
   Adenosine Triphosphate + 2-(Formamido)-N1-(5-Phospho-D-Ribosyl)Acetamidine → 2 Proton + Adenosine Diphosphate + Orthophosphate + 5-Amino-1-(5-Phospho-D-Ribosyl)Imidazole  (cytosol)
   Genes: GART
   Evidence: PMID 4084560

9. Phosphoribosylaminoimidazole Carboxylase (AIRCr), EC 4.1.1.21
   Carbon Dioxide + 5-Amino-1-(5-Phospho-D-Ribosyl)Imidazole ⇌ Proton + 5-Amino-1-(5-Phospho-D-Ribosyl)Imidazole-4-Carboxylate  (cytosol)
   Genes: PAICS

10. Phosphoribosylaminoimidazolesuccinocarboxamide Synthase (PRASCS), EC 1.3.99.3
   Adenosine Triphosphate + L-Aspartate + 5-Amino-1-(5-Phospho-D-Ribosyl)Imidazole-4-Carboxylate → Proton + Adenosine Diphosphate + Orthophosphate + (S)-2-[5-Amino-1-(5-Phospho-D-Ribosyl)Imidazole-4-Carboxamido]Succinate  (cytosol)
   Genes: PAICS

11. Adenylosuccinate Lyase (ADSL2), EC 4.3.2.2
   (S)-2-[5-Amino-1-(5-Phospho-D-Ribosyl)Imidazole-4-Carboxamido]Succinate → Fumarate + 5-Amino-1-(5-Phospho-D-Ribosyl)Imidazole-4-Carboxamide  (cytosol)
   Genes: ADSL or ADSL
   Evidence: PMID 1302001, 2004782

12. Glutamine Phosphoribosyldiphosphate Amidotransferase (GLUPRT), EC 2.4.2.14
   Water + L-Glutamine + 5-Phospho-Alpha-D-Ribose 1-Diphosphate → L-Glutamate + Diphosphate + 5-Phospho-Beta-D-Ribosylamine  (cytosol)
   Genes: PPAT
   Evidence: PMID 8106516, 8380692, 9108165

13. Phosphoribosylglycinamide Synthase (PRAGSr), EC 6.3.4.13
   Adenosine Triphosphate + Glycine + 5-Phospho-Beta-D-Ribosylamine → Proton + Adenosine Diphosphate + Orthophosphate + N1-(5-Phospho-D-Ribosyl)Glycinamide  (cytosol)
   Genes: GART or GART

14. Xanthine Phosphoribosyltransferase (HMR_4664), EC 2.4.2.22
   Xanthine + 5-Phospho-Alpha-D-Ribose 1-Diphosphate → Diphosphate + Xanthylic Acid  (cytosol)

15. Uridine Kinase (HMR_5301), EC 2.7.1.48
   Guanosine-5'-Triphosphate + Uridine → Proton + Guanosine-5'-Diphosphate + Uridine-5'-Monophosphate  (cytosol)
   Genes: UCK1 or UCK2 or UCKL1